Glutathione metabolism in Yersinia pestis KIM10+
Subsystem of Path2Models BMID000000141802, a genome-scale metabolic model of Yersinia pestis KIM10+. It holds 17 reactions and 15 genes.
The model assigns no subsystems; reactions are grouped by the KEGG pathway of their KEGG reaction, so a group may be only a fragment of its pathway. Arrows are two-way because the pipeline did not curate directions.

1. D-glucose-6-phosphate:NADP+ 1-oxidoreductase (MNXR2456_i), EC 1.1.1.49
   H(+) + 6-O-phosphono-D-glucono-1,5-lactone + NADPH ⇌ NADP(+) + beta-D-glucose 6-phosphate(2-)  (intracellular)
   Genes: y2244

2. 6-phospho-D-gluconate:NADP+ 2-oxidoreductase (decarboxylating) (MNXR2793_i), EC 1.1.1.-, 1.1.1.44
   CO(2) + D-ribulose 5-phosphate(2-) + NADPH ⇌ 6-phosphonatooxy-D-gluconate + NADP(+)  (intracellular)
   Genes: y2629

3. Isocitrate:NADP+ oxidoreductase (decarboxylating) (MNXR31729_i), EC 1.1.1.42
   CO(2) + 2-oxoglutarate + NADPH ⇌ NADP(+) + isocitrate(3-)  (intracellular)
   Genes: y1802

4. glutathione:NADP+ oxidoreductase (MNXR2826_i), EC 1.6.4.2, 1.8.1.7
   H(+) + glutathione disulfide(2-) + NADPH ⇌ NADP(+) + 2 glutathione  (intracellular)
   Genes: y3852

5. glutathione:hydrogen-peroxide oxidoreductase (MNXR2828_i), EC 1.11.1.9
   hydrogen peroxide + 2 glutathione ⇌ glutathione disulfide(2-) + 2 H2O  (intracellular)
   Genes: y1915

6. gamma-L-glutamyl-L-cysteine:glycine ligase (ADP-forming) (MNXR2832_i), EC 6.3.2.3
   H(+) + glutathione + ADP + phosphate ⇌ glycine + ATP + L-gamma-glutamyl-L-cysteinate(1-)  (intracellular)
   Genes: y3321

7. L-glutamate:L-cysteine gamma-ligase (ADP-forming) (MNXR32879_i), EC 6.3.2.2
   H(+) + L-gamma-glutamyl-L-cysteinate(1-) + ADP + phosphate ⇌ ATP + L-cysteine zwitterion + L-glutamate  (intracellular)
   Genes: y0887

8. L-cysteinylglycine dipeptidase (MNXR718_i), EC 3.4.11.1, 3.4.11.2, 3.4.11.23, 3.4.13.-, 3.4.13.18, 3.4.13.3
   H2O + L-cysteinylglycine ⇌ glycine + L-cysteine zwitterion  (intracellular)
   Genes: y2756 or y0746 or y1342 or y0960

9. R04951 (MNXR15854_i), EC 3.4.11.1, 3.4.11.2, 3.4.11.23, 3.4.13.-
   H2O + R-S-Cysteinylglycine ⇌ S-alkyl-L-cysteine + glycine  (intracellular)
   Genes: y2756 or y0746 or y1342 or y0960

10. (5-Glutamyl)-peptide:amino-acid 5-glutamyltransferase (MNXR48635_i), EC 2.3.2.2
   H2O + R-S-Glutathione ⇌ H(+) + R-S-Cysteinylglycine + L-glutamate  (intracellular)
   Genes: y0985

11. glutathione gamma-glutamylaminopeptidase (MNXR31648_i), EC 2.3.2.2, 3.4.11.4, 3.4.19.13
   H2O + glutathione ⇌ L-cysteinylglycine + L-glutamate  (intracellular)
   Genes: y0985

12. glutathione:L-amino-acid 5-glutamyltransferase (MNXR54737_i), EC 2.3.2.2
   H(+) + an L-amino acid + glutathione ⇌ 5-L-glutamyl amino acid + L-cysteinylglycine  (intracellular)
   Genes: y0985

13. RX:glutathione R-transferase (MNXR51629_i), EC 2.5.1.18
   hexyl group + R-S-Glutathione ⇌ glutathione + RX  (intracellular)
   Genes: y1968

14. L-ornithine carboxy-lyase (putrescine-forming) (MNXR3986_i), EC 4.1.1.17
   H(+) + L-ornithinium(1+) ⇌ putrescine + CO(2)  (intracellular)
   Genes: y3347

15. S-adenosylmethioninamine:putrescine 3-aminopropyltransferase (MNXR4892_i), EC 2.5.1.16
   H(+) + spermidine(3+) + 5'-S-methyl-5'-thioadenosine ⇌ putrescine + S-adenosylmethioninaminium  (intracellular)
   Genes: y0775

16. S-adenosylmethioninamine:spermidine 3-aminopropyltransferase (MNXR4895_i), EC 2.5.1.16, 2.5.1.22
   H(+) + 5'-S-methyl-5'-thioadenosine + spermine(4+) ⇌ spermidine(3+) + S-adenosylmethioninaminium  (intracellular)
   Genes: y0775

17. S-adenosylmethioninamine:cadaverine 3-aminopropyltransferase (MNXR60752_i), EC 2.5.1.16
   H(+) + 5'-S-methyl-5'-thioadenosine + aminopropylcadaverine ⇌ S-adenosylmethioninaminium + cadaverine  (intracellular)
   Genes: y0775

Genes: y2629, y2244, y0775, y3347, y2756, y0746, y1342, y0960, y0985, y1915, y1802, y3321, y0887, y1968, y3852